Cardiolipin Biosynthesis CL(i-13:0/16:0/21:0/23:0) (SMP0315429)

Organism: Mus musculus
Category: Metabolite Pathway / Metabolic

Description:
Cardiolipin (CL) is an important component of the inner mitochondrial membrane where it constitutes about 20% of the total lipid composition. It is essential for the optimal function of numerous enzymes that are involved in mitochondrial energy metabolism (Wikipedia). Cardiolipin biosynthesis occurs mainly in the mitochondria, but there also exists an alternative synthesis route for CDP-diacylglycerol that takes place in the endoplasmic reticulum. This second route may supplement this pathway. All membrane-localized enzymes are coloured dark green in the image. First, dihydroxyacetone phosphate (or glycerone phosphate) from glycolysis is used by the cytosolic enzyme glycerol-3-phosphate dehydrogenase [NAD(+)] to synthesize sn-glycerol 3-phosphate. Second, the mitochondrial outer membrane enzyme glycerol-3-phosphate acyltransferase esterifies an acyl-group to the sn-1 position of sn-glycerol 3-phosphate to form 1-acyl-sn-glycerol 3-phosphate (lysophosphatidic acid or LPA). Third, the enzyme 1-acyl-sn-glycerol-3-phosphate acyltransferase converts LPA into phosphatidic acid (PA or 1,2-diacyl-sn-glycerol 3-phosphate) by esterifying an acyl-group to the sn-2 position of the glycerol backbone. PA is then transferred to the inner mitochondrial membrane to continue cardiolipin synthesis. Fourth, magnesium-dependent phosphatidate cytidylyltransferase catalyzes the conversion of PA into CDP-diacylglycerol. Fifth, CDP-diacylglycerol--glycerol-3-phosphate 3-phosphatidyltransferase synthesizes phosphatidylglycerophosphate (PGP). Sixth, phosphatidylglycerophosphatase and protein-tyrosine phosphatase dephosphorylates PGP to form phosphatidylglycerol (PG). Last, cardiolipin synthase catalyzes the synthesis of cardiolipin by transferring a phosphatidyl group from a second CDP-diacylglycerol to PG. It requires a divalent metal cation cofactor.

Reactions among these elements:
1. Dihydroxyacetone phosphate + NADH => Glycerol 3-phosphate + NAD; catalyst: Glycerol-3-phosphate dehydrogenase [NAD(+)], cytoplasmic (Gpd1)
2. Isotridecanoyl-CoA + Glycerol 3-phosphate => Coenzyme A + LysoPA(i-13:0/0:0); catalyst: Glycerol-3-phosphate acyltransferase

Proteins:
Glycerol-3-phosphate dehydrogenase [NAD(+)], cytoplasmic (Gpd1, P13707); Glycerol-3-phosphate dehydrogenase [NAD(+)], cytoplasmic (Gpd1, Q5DTS5); 1-Acyl-sn-glycerol-3-phosphate acyltransferase epsilon (Agpat5, Q9D1E8); 1-acyl-sn-glycerol-3-phosphate acyltransferase epsilon (Agpat5, Q8CGN6); Phosphatidate cytidylyltransferase 2 (Cds2, Q99L43); Phosphatidate cytidylyltransferase 2 (Cds2, Q6NSU1); CDP-diacylglycerol--glycerol-3-phosphate 3-phosphatidyltransferase, mitochondrial (Pgs1, Q8BHF7); CDP-diacylglycerol--glycerol-3-phosphate 3-phosphatidyltransferase, mitochondrial (Pgs1, Q8R4R7); Phosphatidylglycerophosphatase and protein-tyrosine phosphatase 1 (Ptpmt1, Q66GT5); Phosphatidylglycerophosphatase and protein-tyrosine phosphatase 1 (Ptpmt1, Q9D622); Glycerol-3-phosphate acyltransferase; Cardiolipin synthase

Genes in the diagram:
Gpam, Crls1

Metabolites:
Coenzyme A; Cytidine monophosphate; Cytidine triphosphate; Dihydroxyacetone phosphate; Glycerol 3-phosphate; Hydrogen Ion; Isotridecanoyl-CoA; LysoPA(i-13:0/0:0); NAD; NADH; PG(16:0/16:0); Phosphate; Pyrophosphate; Water

References:
PMID 3027100, PMID 3755721, PMID 3015943, PMID 1721057, PMID 16682971, PMID 16141072